One subsystem of all_models_refined (auz107/DS_Lab), a genome-scale metabolic model of Plasmodium falciparum: 20 reactions and 5 genes.

- Adenine [extracellular space] <-> Adenine [cytosol]. Adenine transport via diffusion, encoded by (PFA0160c) or (MAL8P1_32) or (PF13_0252) or (PF14_0662) or (PF13_0352).
- Adenosine [extracellular space] <-> Adenosine [cytosol]. Adenosine facilated transport in cytosol, encoded by (PFA0160c) or (MAL8P1_32) or (PF13_0252) or (PF14_0662).
- ATP [cytosol] + cAMP [cytosol] + H2O [cytosol] -> ADP [cytosol] + cAMP [extracellular space] + H [cytosol] + Phosphate [cytosol]. CAMP transport (ATP-dependent), encoded by (PFA0160c) or (MAL8P1_32) or (PF13_0252) or (PF14_0662).
- 3 5 Cyclic GMP [cytosol] + ATP [cytosol] + H2O [cytosol] -> 3 5 Cyclic GMP [extracellular space] + ADP [cytosol] + H [cytosol] + Phosphate [cytosol]. CGMP transport (ATP-dependent), encoded by (PFA0160c) or (MAL8P1_32) or (PF13_0252) or (PF14_0662).
- Cytidine [extracellular space] <-> Cytidine [cytosol]. Cytidine facilated transport in cytosol, encoded by (PFA0160c) or (MAL8P1_32) or (PF13_0252) or (PF14_0662).
- Deoxyadenosine [extracellular space] <-> Deoxyadenosine [cytosol]. Deoxyadenosine transport via diffusion, encoded by (PFA0160c) or (MAL8P1_32) or (PF13_0252) or (PF14_0662).
- Deoxycytidine [extracellular space] <-> Deoxycytidine [cytosol]. Deoxycytidine transport via diffusion, encoded by (PFA0160c) or (MAL8P1_32) or (PF13_0252) or (PF14_0662).
- Deoxyguanosine [extracellular space] <-> Deoxyguanosine [cytosol]. Deoyguanosine transport via diffusion, encoded by (PFA0160c) or (MAL8P1_32) or (PF13_0252) or (PF14_0662).
- Deoxyinosine [extracellular space] <-> Deoxyinosine [cytosol]. Deoxyinosine transport via diffusion, encoded by (PFA0160c) or (MAL8P1_32) or (PF13_0252) or (PF14_0662).
- dTTP [extracellular space] <-> dTTP [cytosol]. DTTP reversible uniport, encoded by (PFA0160c) or (MAL8P1_32) or (PF13_0252) or (PF14_0662).
- Deoxyuridine [extracellular space] <-> Deoxyuridine [cytosol]. Deoxyuridine transport via diffusion, encoded by (PFA0160c) or (MAL8P1_32) or (PF13_0252) or (PF14_0662).
- Guanosine [extracellular space] <-> Guanosine [cytosol]. Guanosine facilated transport in cytosol, encoded by (PFA0160c) or (MAL8P1_32) or (PF13_0252) or (PF14_0662).
- Guanine [extracellular space] <-> Guanine [cytosol]. Guanine transport, encoded by (PFA0160c) or (MAL8P1_32) or (PF13_0252) or (PF14_0662).
- Hypoxanthine [extracellular space] <-> Hypoxanthine [cytosol]. Hypoxanthine transport, encoded by (PFA0160c) or (MAL8P1_32) or (PF13_0252) or (PF14_0662).
- Inosine [extracellular space] <-> Inosine [cytosol]. Inosine transport (diffusion), encoded by (PFA0160c) or (MAL8P1_32) or (PF13_0252) or (PF14_0662).
- Adenosine 3 5 bisphosphate [extracellular space] <-> Adenosine 3 5 bisphosphate [cytosol]. PAP reversible uniport, encoded by (PFA0160c) or (MAL8P1_32) or (PF13_0252) or (PF14_0662).
- Thymidine [extracellular space] -> Thymidine [cytosol]. Thymd transport, encoded by (PFA0160c) or (MAL8P1_32) or (PF13_0252) or (PF14_0662).
- Uracil [extracellular space] <-> Uracil [cytosol]. Uracil transport via facilated diffusion, encoded by (PFA0160c) or (MAL8P1_32) or (PF13_0252) or (PF14_0662).
- Uridine [extracellular space] <-> Uridine [cytosol]. Uridine facilated transport in cytosol, encoded by (PFA0160c) or (MAL8P1_32) or (PF13_0252) or (PF14_0662).
- Xanthine [extracellular space] <-> Xanthine [cytosol]. Xanthine reversible transport, encoded by (PFA0160c) or (MAL8P1_32) or (PF13_0252) or (PF14_0662).

Subsystem: Transport base